One subsystem of AGORA2 Mycobacterium abscessus 3A 0122 R, a genome-scale metabolic model of Mycobacterium abscessus 3A 0122 R, version 2.01: 13 reactions and 22 genes.
Reactions are grouped by the subsystem they have in other AGORA2 strains.

- ATP + 5-Phospho-alpha-D-ribose 1-diphosphate => Diphosphate + 1-(5-Phosphoribosyl)-ATP in the cytoplasm. ATP phosphoribosyltransferase (EC 2.4.2.17), encoded by 1001715.3.2160_1.peg.
- H2O + 1-(5-Phosphoribosyl)-ATP => H+ + Diphosphate + 1-(5-Phosphoribosyl)-AMP in the cytoplasm. phosphoribosyl-ATP pyrophosphatase (EC 3.6.1.31), encoded by 1001715.3.2158_4.peg or 1001715.3.2159_4.peg.
- H2O + 1-(5-Phosphoribosyl)-AMP => 1-(5-Phosphoribosyl)-5-[(5-phosphoribosylamino)methylideneamino]imidazole-4-carboxamide in the cytoplasm. phosphoribosyl-AMP cyclohydrolase (EC 3.5.4.19), encoded by 1001715.3.2737_5.peg.
- 1-(5-Phosphoribosyl)-5-[(5-phosphoribosylamino)methylideneamino]imidazole-4-carboxamide <=> 5-[(5-phospho-1-deoxyribulos-1-ylamino)methylideneamino]-1-(5-phosphoribosyl)imidazole-4-carboxamide in the cytoplasm. 1-(5-phosphoribosyl)-5-[(5-phosphoribosylamino)methylideneamino)imidazole-4-carboxamide isomerase (EC 5.3.1.16), encoded by 1001715.3.2740_6.peg.
- L-glutamine + 5-[(5-phospho-1-deoxyribulos-1-ylamino)methylideneamino]-1-(5-phosphoribosyl)imidazole-4-carboxamide => 5-Amino-1-(5-Phospho-D-ribosyl)imidazole-4-carboxamide + D-erythro-1-(Imidazol-4-yl)glycerol 3-phosphate + L-glutamate + H+ in the cytoplasm. Imidazole-glycerol-3-phosphate synthase (EC 2.4.2.-), encoded by 1001715.3.2741_7.peg.
- D-erythro-1-(Imidazol-4-yl)glycerol 3-phosphate => H2O + 3-(Imidazol-4-yl)-2-oxopropyl phosphate in the cytoplasm. imidazoleglycerol-phosphate dehydratase (EC 4.2.1.19), encoded by 1001715.3.2742_8.peg.
- 2-Oxoglutarate + L-Histidinol phosphate <=> L-glutamate + 3-(Imidazol-4-yl)-2-oxopropyl phosphate in the cytoplasm. Histidinol-phosphate aminotransferase (EC 2.6.1.9), encoded by 1001715.3.2743_9.peg.
- H2O + L-Histidinol phosphate => L-Histidinol + phosphate in the cytoplasm. histidinol-phosphatase (EC 3.1.3.15), encoded by 1001715.3.2739_12.peg or 1001715.3.3647_12.peg.
- H2O + L-Histidinol + 2 NAD+ => 3 H+ + L-histidine + 2 NADH in the cytoplasm. histidinol dehydrogenase (EC 1.1.1.23), encoded by 1001715.3.2744_15.peg.
- L-Histidinol + NAD+ <=> H+ + L-Histidinal + NADH in the cytoplasm. L-histidinol:NAD+ oxidoreductase, encoded by HJ87_RS11985.
- H2O + L-Histidinal + NAD+ => 2 H+ + L-histidine + NADH in the cytoplasm. L-histidinal:NAD+ oxidoreductase, encoded by HJ87_RS11985.
- H2O + imidazole-4-acetaldehyde + NAD+ => 2 H+ + imidazol-4-ylacetate + NADH in the cytoplasm. Imidazole Acetaldeyde Dehydrogenase (EC 1.2.1.3), encoded by HJ87_RS20770 or HJ87_RS03840 or HJ87_RS10815 or HJ87_RS01550 or HJ87_RS19340 or HJ87_RS20055 or HJ87_RS11375 or HJ87_RS02135.
- H2O + Indole-3-acetamide => indole-3-acetate + Ammonium in the cytoplasm. iad[c] amidohydrolase (EC 3.5.1.4), encoded by HJ87_RS11250 or HJ87_RS12760.

Subsystem: Histidine metabolism